v4.1.2 (Halion1/dFBA-Y.lipo): Transport, ER membrane to vacuolar membrane
Organism: Yarrowia lipolytica
7 reactions.

1. phosphatidate transport, ER membrane-vacuolar membrane
   phosphatidate [endoplasmic reticulum membrane] <=> phosphatidate [vacuolar membrane]
   Note: Collapsed lipid metabolism

2. 1-phosphatidyl-1D-myo-inositol transport, ER membrane-vacuolar membrane
   1-phosphatidyl-1D-myo-inositol [endoplasmic reticulum membrane] <=> 1-phosphatidyl-1D-myo-inositol [vacuolar membrane]
   Note: Collapsed lipid metabolism

3. phosphatidyl-L-serine transport, ER membrane-vacuolar membrane
   phosphatidyl-L-serine [endoplasmic reticulum membrane] <=> phosphatidyl-L-serine [vacuolar membrane]
   Note: Collapsed lipid metabolism

4. phosphatidylethanolamine transport, vacuolar membrane-ER membrane
   phosphatidylethanolamine [vacuolar membrane] <=> phosphatidylethanolamine [endoplasmic reticulum membrane]
   Note: Collapsed lipid metabolism

5. 1-phosphatidyl-1D-myo-inositol 3-phosphate transport, vacuolar membrane-ER membrane
   1-phosphatidyl-1D-myo-inositol 3-phosphate [vacuolar membrane] <=> 1-phosphatidyl-1D-myo-inositol 3-phosphate [endoplasmic reticulum membrane]
   Note: Collapsed lipid metabolism

6. 1-phosphatidyl-1D-myo-inositol 3-phosphate transport, vacuolar membrane-Golgi membrane
   1-phosphatidyl-1D-myo-inositol 3-phosphate [vacuolar membrane] <=> 1-phosphatidyl-1D-myo-inositol 3-phosphate [Golgi membrane]
   Note: Collapsed lipid metabolism

7. 1-phosphatidyl-1D-myo-inositol 3,5-bisphosphate transport, vacuolar membrane-cell envelope
   1-phosphatidyl-1D-myo-inositol 3,5-bisphosphate [vacuolar membrane] <=> 1-phosphatidyl-1D-myo-inositol 3,5-bisphosphate [cell envelope]
   Note: Collapsed lipid metabolism